Drug metabolism - cytochrome P450 in Ligilactobacillus ruminis DPC 6832
Subsystem of Lactobacillus ruminis DPC 6832 (Tjmoutinho/Lactobacillus), a genome-scale metabolic model of Ligilactobacillus ruminis DPC 6832. It holds 3 reactions and 3 genes.
The model file names no subsystems; reactions are grouped by the subsystem or pathway that their identifiers have in BiGG, VMH, KEGG or MetaCyc, so a group may be only a fragment of its pathway.

1. 4-hydroxy-5-phenyltetrahydro-1,3-oxazin-2-one:NAD+ oxidoreductase, EC 1.1.1.1
   NAD + 4-Hydroxy-5-phenyltetrahydro-1,3-oxazin-2-one <-> NADH + H+ + 5-Phenyl-1,3-oxazinane-2,4-dione  (cytosol)
   Genes: 1402208_._3_._peg_._1360 or 1402208_._3_._peg_._1621 or 1402208_._3_._peg_._196

2. alcophosphamide:NAD+ oxidoreductase, EC 1.1.1.1
   NADH + H+ + Aldophosphamide <-> NAD + Alcophosphamide  (cytosol)
   Genes: 1402208_._3_._peg_._1360 or 1402208_._3_._peg_._1621 or 1402208_._3_._peg_._196

3. 2-phenyl-1,3-propanediol monocarbamate:NAD+ oxidoreductase, EC 1.1.1.1
   NAD + 2-Phenyl-1,3-propanediol monocarbamate <-> NADH + H+ + 3-Carbamoyl-2-phenylpropionaldehyde  (cytosol)
   Genes: 1402208_._3_._peg_._1360 or 1402208_._3_._peg_._1621 or 1402208_._3_._peg_._196